A KEGG organism pathway
Organism: Staphylococcus aureus 04-02981 (MRSA) (Prokaryotes > Bacteria > Bacilli > Staphylococcus) (part 1 of 6)
Projected from a reference pathway through KEGG orthologs, so not all of it need apply to this organism.

## Reaction sequence 1
(1) Acetyl-[acyl-carrier protein] + Malonyl-[acyl-carrier protein] <=> Acetoacetyl-[acp]. Acetyl-[acyl-carrier protein] + Malonyl-[acyl-carrier protein] <=> Acetoacetyl-[acp] + CO2 + Acyl-carrier protein (R04355, EC 2.3.1.179). Catalysed by 3-oxoacyl-[acyl-carrier-protein] synthase II: SA2981_0939.
(2) Acetoacetyl-[acp] <=> (3R)-3-Hydroxybutanoyl-[acyl-carrier protein]. (3R)-3-Hydroxybutanoyl-[acyl-carrier protein] + NADP+ <=> Acetoacetyl-[acp] + NADPH + H+ (R04533, EC 1.1.1.100). Catalysed by 3-oxoacyl-[acyl-carrier protein] reductase: fabG (SA2981_1189), SA2981_1238.
(3) (3R)-3-Hydroxybutanoyl-[acyl-carrier protein] <=> But-2-enoyl-[acyl-carrier protein]. (3R)-3-Hydroxybutanoyl-[acyl-carrier protein] <=> But-2-enoyl-[acyl-carrier protein] + H2O (R04428, EC 4.2.1.59). Catalysed by 3-hydroxyacyl-[acyl-carrier-protein] dehydratase: SA2981_2039.
(4) But-2-enoyl-[acyl-carrier protein] <=> Butyryl-[acp]. Butyryl-[acp] + NAD+ <=> But-2-enoyl-[acyl-carrier protein] + NADH + H+ (R04429, EC 1.3.1.9). Catalysed by enoyl-[acyl-carrier protein] reductase I: fabI (SA2981_0965). Alternatively: Butyryl-[acp] + NADP+ <=> But-2-enoyl-[acyl-carrier protein] + NADPH + H+ (R04430, EC 1.3.1.10). Catalysed by enoyl-[acyl-carrier protein] reductase I: fabI.
(5) Butyryl-[acp] + Malonyl-[acyl-carrier protein] <=> 3-Oxohexanoyl-[acp]. Butyryl-[acp] + Malonyl-[acyl-carrier protein] <=> 3-Oxohexanoyl-[acp] + CO2 + Acyl-carrier protein (R04952, EC 2.3.1.179). Catalysed by 3-oxoacyl-[acyl-carrier-protein] synthase II: SA2981_0939.
(6) 3-Oxohexanoyl-[acp] <=> (3R)-3-Hydroxyhexanoyl-[acyl-carrier protein]. (3R)-3-Hydroxyhexanoyl-[acyl-carrier protein] + NADP+ <=> 3-Oxohexanoyl-[acp] + NADPH + H+ (R04953, EC 1.1.1.100). Catalysed by 3-oxoacyl-[acyl-carrier protein] reductase: fabG, SA2981_1238.
(7) (3R)-3-Hydroxyhexanoyl-[acyl-carrier protein] <=> trans-Hex-2-enoyl-[acp]. (3R)-3-Hydroxyhexanoyl-[acyl-carrier protein] <=> trans-Hex-2-enoyl-[acp] + H2O (R04954, EC 4.2.1.59). Catalysed by 3-hydroxyacyl-[acyl-carrier-protein] dehydratase: SA2981_2039.
(8) trans-Hex-2-enoyl-[acp] <=> Hexanoyl-[acp]. Hexanoyl-[acp] + NAD+ <=> trans-Hex-2-enoyl-[acp] + NADH + H+ (R04955, EC 1.3.1.9). Catalysed by enoyl-[acyl-carrier protein] reductase I: fabI. Alternatively: Hexanoyl-[acp] + NADP+ <=> trans-Hex-2-enoyl-[acp] + NADPH + H+ (R04956, EC 1.3.1.10). Catalysed by enoyl-[acyl-carrier protein] reductase I: fabI.
(9) Hexanoyl-[acp] + Malonyl-[acyl-carrier protein] <=> 3-Oxooctanoyl-[acp]. Hexanoyl-[acp] + Malonyl-[acyl-carrier protein] <=> 3-Oxooctanoyl-[acp] + CO2 + Acyl-carrier protein (R04957, EC 2.3.1.179). Catalysed by 3-oxoacyl-[acyl-carrier-protein] synthase II: SA2981_0939.
(10) 3-Oxooctanoyl-[acp] <=> (3R)-3-Hydroxyoctanoyl-[acyl-carrier protein]. (3R)-3-Hydroxyoctanoyl-[acyl-carrier protein] + NADP+ <=> 3-Oxooctanoyl-[acp] + NADPH + H+ (R04536, EC 1.1.1.100). Catalysed by 3-oxoacyl-[acyl-carrier protein] reductase: fabG, SA2981_1238.
(11) (3R)-3-Hydroxyoctanoyl-[acyl-carrier protein] <=> trans-Oct-2-enoyl-[acp]. (3R)-3-Hydroxyoctanoyl-[acyl-carrier protein] <=> trans-Oct-2-enoyl-[acp] + H2O (R04537, EC 4.2.1.59). Catalysed by 3-hydroxyacyl-[acyl-carrier-protein] dehydratase: SA2981_2039.
(12) trans-Oct-2-enoyl-[acp] <=> Octanoyl-[acp]. Octanoyl-[acp] + NAD+ <=> trans-Oct-2-enoyl-[acp] + NADH + H+ (R04958, EC 1.3.1.9). Catalysed by enoyl-[acyl-carrier protein] reductase I: fabI. Alternatively: Octanoyl-[acp] + NADP+ <=> trans-Oct-2-enoyl-[acp] + NADPH + H+ (R04959, EC 1.3.1.10). Catalysed by enoyl-[acyl-carrier protein] reductase I: fabI.
(13) Octanoyl-[acp] + Malonyl-[acyl-carrier protein] <=> 3-Oxodecanoyl-[acp]. Octanoyl-[acp] + Malonyl-[acyl-carrier protein] <=> 3-Oxodecanoyl-[acp] + CO2 + Acyl-carrier protein (R04960, EC 2.3.1.179). Catalysed by 3-oxoacyl-[acyl-carrier-protein] synthase II: SA2981_0939.
(14) 3-Oxodecanoyl-[acp] <=> (3R)-3-Hydroxydecanoyl-[acyl-carrier protein]. (3R)-3-Hydroxydecanoyl-[acyl-carrier protein] + NADP+ <=> 3-Oxodecanoyl-[acp] + NADPH (R04534, EC 1.1.1.100). Catalysed by 3-oxoacyl-[acyl-carrier protein] reductase: fabG, SA2981_1238.
(15) (3R)-3-Hydroxydecanoyl-[acyl-carrier protein] <=> trans-Dec-2-enoyl-[acp]. (3R)-3-Hydroxydecanoyl-[acyl-carrier protein] <=> trans-Dec-2-enoyl-[acp] + H2O (R04535, EC 4.2.1.59). Catalysed by 3-hydroxyacyl-[acyl-carrier-protein] dehydratase: SA2981_2039.
(16) trans-Dec-2-enoyl-[acp] <=> Decanoyl-[acp]. Decanoyl-[acp] + NAD+ <=> trans-Dec-2-enoyl-[acp] + NADH + H+ (R04961, EC 1.3.1.9). Catalysed by enoyl-[acyl-carrier protein] reductase I: fabI. Alternatively: Decanoyl-[acp] + NADP+ <=> trans-Dec-2-enoyl-[acp] + NADPH + H+ (R04962, EC 1.3.1.10). Catalysed by enoyl-[acyl-carrier protein] reductase I: fabI.
(17) Decanoyl-[acp] + Malonyl-[acyl-carrier protein] <=> 3-Oxododecanoyl-[acp]. Decanoyl-[acp] + Malonyl-[acyl-carrier protein] <=> 3-Oxododecanoyl-[acp] + CO2 + Acyl-carrier protein (R04963, EC 2.3.1.179). Catalysed by 3-oxoacyl-[acyl-carrier-protein] synthase II: SA2981_0939.
(18) 3-Oxododecanoyl-[acp] <=> (3R)-3-Hydroxydodecanoyl-[acyl-carrier protein]. (3R)-3-Hydroxydodecanoyl-[acyl-carrier protein] + NADP+ <=> 3-Oxododecanoyl-[acp] + NADPH + H+ (R04964, EC 1.1.1.100). Catalysed by 3-oxoacyl-[acyl-carrier protein] reductase: fabG, SA2981_1238.
(19) (3R)-3-Hydroxydodecanoyl-[acyl-carrier protein] <=> trans-Dodec-2-enoyl-[acp]. (3R)-3-Hydroxydodecanoyl-[acyl-carrier protein] <=> trans-Dodec-2-enoyl-[acp] + H2O (R04965, EC 4.2.1.59). Catalysed by 3-hydroxyacyl-[acyl-carrier-protein] dehydratase: SA2981_2039.
(20) trans-Dodec-2-enoyl-[acp] <=> Dodecanoyl-[acyl-carrier protein]. Dodecanoyl-[acyl-carrier protein] + NAD+ <=> trans-Dodec-2-enoyl-[acp] + NADH + H+ (R04724, EC 1.3.1.9). Catalysed by enoyl-[acyl-carrier protein] reductase I: fabI. Alternatively: Dodecanoyl-[acyl-carrier protein] + NADP+ <=> trans-Dodec-2-enoyl-[acp] + NADPH + H+ (R04725, EC 1.3.1.10). Catalysed by enoyl-[acyl-carrier protein] reductase I: fabI.
(21) Dodecanoyl-[acyl-carrier protein] + Malonyl-[acyl-carrier protein] <=> 3-Oxotetradecanoyl-[acp]. Dodecanoyl-[acyl-carrier protein] + Malonyl-[acyl-carrier protein] <=> 3-Oxotetradecanoyl-[acp] + CO2 + Acyl-carrier protein (R04726, EC 2.3.1.179). Catalysed by 3-oxoacyl-[acyl-carrier-protein] synthase II: SA2981_0939.
(22) 3-Oxotetradecanoyl-[acp] <=> (3R)-3-Hydroxytetradecanoyl-[acyl-carrier protein]. (3R)-3-Hydroxytetradecanoyl-[acyl-carrier protein] + NADP+ <=> 3-Oxotetradecanoyl-[acp] + NADPH + H+ (R04566, EC 1.1.1.100). Catalysed by 3-oxoacyl-[acyl-carrier protein] reductase: fabG, SA2981_1238.
(23) (3R)-3-Hydroxytetradecanoyl-[acyl-carrier protein] <=> trans-Tetradec-2-enoyl-[acp]. (3R)-3-Hydroxytetradecanoyl-[acyl-carrier protein] <=> trans-Tetradec-2-enoyl-[acp] + H2O (R04568, EC 4.2.1.59). Catalysed by 3-hydroxyacyl-[acyl-carrier-protein] dehydratase: SA2981_2039.
(24) trans-Tetradec-2-enoyl-[acp] <=> Tetradecanoyl-[acp]. Tetradecanoyl-[acp] + NAD+ <=> trans-Tetradec-2-enoyl-[acp] + NADH + H+ (R04966, EC 1.3.1.9). Catalysed by enoyl-[acyl-carrier protein] reductase I: fabI. Alternatively: Tetradecanoyl-[acp] + NADP+ <=> trans-Tetradec-2-enoyl-[acp] + NADPH + H+ (R04967, EC 1.3.1.10). Catalysed by enoyl-[acyl-carrier protein] reductase I: fabI.
(25) Tetradecanoyl-[acp] + Malonyl-[acyl-carrier protein] <=> 3-Oxohexadecanoyl-[acp]. Tetradecanoyl-[acp] + Malonyl-[acyl-carrier protein] <=> 3-Oxohexadecanoyl-[acp] + CO2 + Acyl-carrier protein (R04968, EC 2.3.1.179). Catalysed by 3-oxoacyl-[acyl-carrier-protein] synthase II: SA2981_0939.
(26) 3-Oxohexadecanoyl-[acp] <=> (3R)-3-Hydroxypalmitoyl-[acyl-carrier protein]. (3R)-3-Hydroxypalmitoyl-[acyl-carrier protein] + NADP+ <=> 3-Oxohexadecanoyl-[acp] + NADPH + H+ (R04543, EC 1.1.1.100). Catalysed by 3-oxoacyl-[acyl-carrier protein] reductase: fabG, SA2981_1238.
(27) (3R)-3-Hydroxypalmitoyl-[acyl-carrier protein] <=> trans-Hexadec-2-enoyl-[acp]. (3R)-3-Hydroxypalmitoyl-[acyl-carrier protein] <=> trans-Hexadec-2-enoyl-[acp] + H2O (R04544, EC 4.2.1.59). Catalysed by 3-hydroxyacyl-[acyl-carrier-protein] dehydratase: SA2981_2039.
(28) trans-Hexadec-2-enoyl-[acp] <=> Hexadecanoyl-[acp]. Hexadecanoyl-[acp] + NAD+ <=> trans-Hexadec-2-enoyl-[acp] + NADH + H+ (R04969, EC 1.3.1.9). Catalysed by enoyl-[acyl-carrier protein] reductase I: fabI. Alternatively: Hexadecanoyl-[acp] + NADP+ <=> trans-Hexadec-2-enoyl-[acp] + NADPH + H+ (R04970, EC 1.3.1.10). Catalysed by enoyl-[acyl-carrier protein] reductase I: fabI.

## Reaction sequence 2
(1) Acetyl-CoA + Oxaloacetate <=> Citrate. Citrate + CoA <=> Acetyl-CoA + H2O + Oxaloacetate (R00351, EC 2.3.3.5). Catalysed by 2-methylcitrate synthase: citZ (SA2981_1654).
(2) Citrate <=> Isocitrate. Citrate <=> cis-Aconitate + H2O (R01325, EC 4.2.1.3). Catalysed by aconitate hydratase A / 2-methylisocitrate dehydratase: citB (SA2981_1304). Then: Isocitrate <=> cis-Aconitate + H2O (R01900, EC 4.2.1.3). Catalysed by aconitate hydratase A / 2-methylisocitrate dehydratase: citB. Alternatively: Citrate <=> Isocitrate (R01324, EC 4.2.1.3). Catalysed by aconitate hydratase A / 2-methylisocitrate dehydratase: citB.
(3) Isocitrate <=> 2-Oxoglutarate. Isocitrate + NADP+ <=> Oxalosuccinate + NADPH + H+ (R01899, EC 1.1.1.42). Catalysed by isocitrate dehydrogenase: citC (SA2981_1653). Then: Oxalosuccinate <=> 2-Oxoglutarate + CO2 (R00268, EC 1.1.1.42). Catalysed by isocitrate dehydrogenase: citC. Alternatively: Isocitrate + NADP+ <=> 2-Oxoglutarate + CO2 + NADPH + H+ (R00267, EC 1.1.1.42). Catalysed by isocitrate dehydrogenase: citC.
(4) 2-Oxoglutarate + Enzyme N6-(lipoyl)lysine => [Dihydrolipoyllysine-residue succinyltransferase] S-succinyldihydrolipoyllysine. 2-Oxoglutarate + Thiamin diphosphate <=> 3-Carboxy-1-hydroxypropyl-ThPP + CO2 (R00621, EC 1.2.4.2). Catalysed by 2-oxoglutarate dehydrogenase E1 component: odhA (SA2981_1367). Then: 3-Carboxy-1-hydroxypropyl-ThPP + Enzyme N6-(lipoyl)lysine <=> [Dihydrolipoyllysine-residue succinyltransferase] S-succinyldihydrolipoyllysine + Thiamin diphosphate (R03316, EC 1.2.4.2). Catalysed by 2-oxoglutarate dehydrogenase E1 component: odhA. Alternatively: 2-Oxoglutarate + Enzyme N6-(lipoyl)lysine <=> [Dihydrolipoyllysine-residue succinyltransferase] S-succinyldihydrolipoyllysine + CO2 (R01700, EC 1.2.4.2). Catalysed by 2-oxoglutarate dehydrogenase E1 component: odhA.
(5) [Dihydrolipoyllysine-residue succinyltransferase] S-succinyldihydrolipoyllysine => Succinyl-CoA + Enzyme N6-(dihydrolipoyl)lysine. Succinyl-CoA + Enzyme N6-(dihydrolipoyl)lysine <=> CoA + [Dihydrolipoyllysine-residue succinyltransferase] S-succinyldihydrolipoyllysine (R02570, EC 2.3.1.61). Catalysed by 2-oxoglutarate dehydrogenase E2 component (dihydrolipoamide succinyltransferase): odhB (SA2981_1366).
(6) Enzyme N6-(dihydrolipoyl)lysine <=> Enzyme N6-(lipoyl)lysine. Enzyme N6-(dihydrolipoyl)lysine + NAD+ <=> Enzyme N6-(lipoyl)lysine + NADH + H+ (R07618, EC 1.8.1.4). Catalysed by dihydrolipoyl dehydrogenase: pdhD (SA2981_1053), SA2981_1477.
* Alternative to steps 4-5: 2-Oxoglutarate <=> Succinyl-CoA. 2 Reduced ferredoxin + Succinyl-CoA + CO2 + 2 H+ <=> 2 Oxidized ferredoxin + 2-Oxoglutarate + CoA (R01197, EC 1.2.7.11, 1.2.7.3). Catalysed by 2-oxoglutarate/2-oxoacid ferredoxin oxidoreductase subunit alpha: SA2981_1247; 2-oxoglutarate/2-oxoacid ferredoxin oxidoreductase subunit beta: SA2981_1248.
(7) Succinyl-CoA <=> Succinate. ATP + Succinate + CoA <=> ADP + Orthophosphate + Succinyl-CoA (R00405, EC 6.2.1.5). Catalysed by succinyl-CoA synthetase alpha subunit: sucD (SA2981_1204); succinyl-CoA synthetase beta subunit: sucC (SA2981_1203).
(8) Succinate <=> Fumarate. Quinone + Succinate <=> Hydroquinone + Fumarate (R02164, EC 1.3.5.1). Catalysed by succinate dehydrogenase flavoprotein subunit: sdhA (SA2981_1104); succinate dehydrogenase iron-sulfur subunit: sdhB (SA2981_1105); succinate dehydrogenase cytochrome b subunit: sdhC (SA2981_1103).
(9) Fumarate <=> (S)-Malate. (S)-Malate <=> Fumarate + H2O (R01082, EC 4.2.1.2). Catalysed by fumarate hydratase, class II: citG (SA2981_1807).
(10) (S)-Malate <=> Oxaloacetate. (S)-Malate + Quinone <=> Oxaloacetate + Hydroquinone (R00361, EC 1.1.5.4). Catalysed by malate dehydrogenase (quinone): SA2981_2304, mqo2 (SA2981_2545).

## Reaction sequence 3 (genes listed for only part of it)
(1) GTP <=> Formamidopyrimidine nucleoside triphosphate. GTP + H2O <=> Formamidopyrimidine nucleoside triphosphate (R00428, EC 3.5.4.16). Catalysed by GTP cyclohydrolase IB: SA2981_0543.
(2) Formamidopyrimidine nucleoside triphosphate <=> 2,5-Diaminopyrimidine nucleoside triphosphate. Formamidopyrimidine nucleoside triphosphate + H2O <=> 2,5-Diaminopyrimidine nucleoside triphosphate + Formate (R05046, EC 3.5.4.16). Catalysed by GTP cyclohydrolase IB: SA2981_0543.
(3) 2,5-Diaminopyrimidine nucleoside triphosphate <=> 2,5-Diamino-6-(5'-triphosphoryl-3',4'-trihydroxy-2'-oxopentyl)-amino-4-oxopyrimidine (R05048, EC 3.5.4.16). Catalysed by GTP cyclohydrolase IB: SA2981_0543.
(4) 2,5-Diamino-6-(5'-triphosphoryl-3',4'-trihydroxy-2'-oxopentyl)-amino-4-oxopyrimidine <=> 7,8-Dihydroneopterin 3'-triphosphate. 7,8-Dihydroneopterin 3'-triphosphate + H2O <=> 2,5-Diamino-6-(5'-triphosphoryl-3',4'-trihydroxy-2'-oxopentyl)-amino-4-oxopyrimidine (R04639, EC 3.5.4.16). Catalysed by GTP cyclohydrolase IB: SA2981_0543.
(5) 7,8-Dihydroneopterin 3'-triphosphate <=> Dihydroneopterin phosphate. Reaction R04638. No gene is listed for this step.
(6) Dihydroneopterin phosphate <=> 7,8-Dihydroneopterin. Reaction R04621. No gene is listed for this step.
* Alternative to steps 5-6: 7,8-Dihydroneopterin 3'-triphosphate <=> 7,8-Dihydroneopterin. 7,8-Dihydroneopterin 3'-triphosphate + 3 H2O <=> 7,8-Dihydroneopterin + 3 Orthophosphate (R04620, EC 3.1.3.1). Catalysed by alkaline phosphatase: phoB (SA2981_2566).
(7) 7,8-Dihydroneopterin <=> 6-(Hydroxymethyl)-7,8-dihydropterin. 7,8-Dihydroneopterin <=> Glycolaldehyde + 6-(Hydroxymethyl)-7,8-dihydropterin (R03504, EC 4.1.2.25). Catalysed by 7,8-dihydroneopterin aldolase/epimerase/oxygenase: folB (SA2981_0490).
(8) 6-(Hydroxymethyl)-7,8-dihydropterin <=> 6-Hydroxymethyl-7,8-dihydropterin diphosphate. ATP + 6-(Hydroxymethyl)-7,8-dihydropterin <=> AMP + 6-Hydroxymethyl-7,8-dihydropterin diphosphate (R03503, EC 2.7.6.3). Catalysed by 2-amino-4-hydroxy-6-hydroxymethyldihydropteridine diphosphokinase: folK (SA2981_0491).
(9) From the product of step 7: 6-(Hydroxymethyl)-7,8-dihydropterin <=> Dihydropteroate. 6-(Hydroxymethyl)-7,8-dihydropterin + 4-Aminobenzoate <=> Dihydropteroate + H2O (R03066, EC 2.5.1.15). Catalysed by dihydropteroate synthase: folP (SA2981_0489).
(10) From the product of step 8: 6-Hydroxymethyl-7,8-dihydropterin diphosphate <=> Dihydropteroate. 6-Hydroxymethyl-7,8-dihydropterin diphosphate + 4-Aminobenzoate <=> Diphosphate + Dihydropteroate (R03067, EC 2.5.1.15). Catalysed by dihydropteroate synthase: folP.
(11) Dihydropteroate <=> Dihydrofolate. ATP + Dihydropteroate + L-Glutamate <=> ADP + Orthophosphate + Dihydrofolate (R02237, EC 6.3.2.12, 6.3.2.17). Catalysed by dihydrofolate synthase / folylpolyglutamate synthase: folC (SA2981_1621).
(12) Dihydrofolate <=> Tetrahydrofolate. Tetrahydrofolate + NAD+ <=> Dihydrofolate + NADH + H+ (R00936, EC 1.5.1.3). Catalysed by dihydrofolate reductase: dfrA (SA2981_1380). Alternatively: Tetrahydrofolate + NADP+ <=> Dihydrofolate + NADPH + H+ (R00939, EC 1.5.1.3). Catalysed by dihydrofolate reductase: dfrA.

## Reaction sequence 4
(1) beta-D-Glucose 6-phosphate <=> D-Glucono-1,5-lactone 6-phosphate. beta-D-Glucose 6-phosphate + NADP+ <=> D-Glucono-1,5-lactone 6-phosphate + NADPH + H+ (R02736, EC 1.1.1.363, 1.1.1.49). Catalysed by glucose-6-phosphate 1-dehydrogenase: SA2981_1462. Alternatively: beta-D-Glucose 6-phosphate + NAD+ <=> D-Glucono-1,5-lactone 6-phosphate + NADH + H+ (R10907, EC 1.1.1.363). Catalysed by glucose-6-phosphate 1-dehydrogenase: SA2981_1462.
(2) D-Glucono-1,5-lactone 6-phosphate <=> 6-Phospho-D-gluconate. D-Glucono-1,5-lactone 6-phosphate + H2O <=> 6-Phospho-D-gluconate (R02035, EC 3.1.1.31). Catalysed by 6-phosphogluconolactonase: SA2981_1879.
(3) 6-Phospho-D-gluconate <=> D-Ribulose 5-phosphate. 6-Phospho-D-gluconate + NADP+ <=> D-Ribulose 5-phosphate + CO2 + NADPH + H+ (R01528, EC 1.1.1.44). Catalysed by 6-phosphogluconate dehydrogenase: gnd (SA2981_1468). Alternatively: 6-Phospho-D-gluconate + NAD+ <=> D-Ribulose 5-phosphate + CO2 + NADH + H+ (R10221, EC 1.1.1.343). Catalysed by 6-phosphogluconate dehydrogenase: gnd.
(4) D-Ribulose 5-phosphate <=> D-Xylulose 5-phosphate (R01529, EC 5.1.3.1). Catalysed by ribulose-phosphate 3-epimerase: cfxE (SA2981_1180).
(5) From the product of step 3: D-Ribulose 5-phosphate <=> D-Ribose 5-phosphate. D-Ribose 5-phosphate <=> D-Ribulose 5-phosphate (R01056, EC 5.3.1.6). Catalysed by ribose 5-phosphate isomerase A: rpi (SA2981_2275).
(6) D-Ribose 5-phosphate + D-Xylulose 5-phosphate <=> Sedoheptulose 7-phosphate + D-Glyceraldehyde 3-phosphate. Sedoheptulose 7-phosphate + D-Glyceraldehyde 3-phosphate <=> D-Ribose 5-phosphate + D-Xylulose 5-phosphate (R01641, EC 2.2.1.1). Catalysed by transketolase: tkt (SA2981_1297).
(7) Sedoheptulose 7-phosphate + D-Glyceraldehyde 3-phosphate <=> D-Erythrose 4-phosphate + D-Fructose 6-phosphate (R08575, EC 2.2.1.2). Catalysed by transaldolase: SA2981_1736.
(8) D-Erythrose 4-phosphate + D-Xylulose 5-phosphate <=> D-Fructose 6-phosphate + D-Glyceraldehyde 3-phosphate. D-Fructose 6-phosphate + D-Glyceraldehyde 3-phosphate <=> D-Erythrose 4-phosphate + D-Xylulose 5-phosphate (R01067, EC 2.2.1.1). Catalysed by transketolase: tkt.
(9) D-Fructose 6-phosphate <=> alpha-D-Glucose 6-phosphate. alpha-D-Glucose 6-phosphate <=> D-Fructose 6-phosphate (R13199, EC 5.3.1.9). Catalysed by glucose-6-phosphate isomerase: pgi (SA2981_0917).
(10) alpha-D-Glucose 6-phosphate <=> beta-D-Glucose 6-phosphate (R02739, EC 5.3.1.9). Catalysed by glucose-6-phosphate isomerase: pgi.

## Reaction sequence 5
(1) Pyruvate <=> (S)-2-Acetolactate. (S)-2-Acetolactate + CO2 <=> 2 Pyruvate (R00226, EC 2.2.1.6). Catalysed by acetolactate synthase I/II/III large subunit: ilvB (SA2981_1995), alsS (SA2981_2144); acetolactate synthase I/III small subunit: SA2981_1996.
(2) (S)-2-Acetolactate <=> 3-Hydroxy-3-methyl-2-oxobutanoic acid (R05071, EC 1.1.1.86). Catalysed by ketol-acid reductoisomerase: ilvC (SA2981_1997).
(3) 3-Hydroxy-3-methyl-2-oxobutanoic acid => (R)-2,3-Dihydroxy-3-methylbutanoate. (R)-2,3-Dihydroxy-3-methylbutanoate + NADP+ <=> 3-Hydroxy-3-methyl-2-oxobutanoic acid + NADPH + H+ (R04440, EC 1.1.1.86). Catalysed by ketol-acid reductoisomerase: ilvC.
* Alternative to steps 2-3: (S)-2-Acetolactate => (R)-2,3-Dihydroxy-3-methylbutanoate. (R)-2,3-Dihydroxy-3-methylbutanoate + NADP+ <=> (S)-2-Acetolactate + NADPH + H+ (R04439, EC 1.1.1.86). Catalysed by ketol-acid reductoisomerase: ilvC.
(4) (R)-2,3-Dihydroxy-3-methylbutanoate <=> 3-Methyl-2-oxobutanoic acid. (R)-2,3-Dihydroxy-3-methylbutanoate <=> 3-Methyl-2-oxobutanoic acid + H2O (R04441, EC 4.2.1.9). Catalysed by dihydroxy-acid dehydratase: ilvD (SA2981_1994).
(5) 3-Methyl-2-oxobutanoic acid <=> L-Valine. L-Valine + 2-Oxoglutarate <=> 3-Methyl-2-oxobutanoic acid + L-Glutamate (R01214, EC 2.6.1.42). Catalysed by branched-chain amino acid aminotransferase: ilvE (SA2981_0531).
(6) New starting compound: 2-Oxobutanoate <=> (S)-2-Aceto-2-hydroxybutanoate. Pyruvate + 2-Oxobutanoate <=> (S)-2-Aceto-2-hydroxybutanoate + CO2 (R08648, EC 2.2.1.6). Catalysed by acetolactate synthase I/II/III large subunit: ilvB, alsS; acetolactate synthase I/III small subunit: SA2981_1996.
(7) (S)-2-Aceto-2-hydroxybutanoate <=> (R)-3-Hydroxy-3-methyl-2-oxopentanoate (R05069, EC 1.1.1.86). Catalysed by ketol-acid reductoisomerase: ilvC.
(8) (R)-3-Hydroxy-3-methyl-2-oxopentanoate => (R)-2,3-Dihydroxy-3-methylpentanoate. (R)-2,3-Dihydroxy-3-methylpentanoate + NADP+ <=> (R)-3-Hydroxy-3-methyl-2-oxopentanoate + NADPH + H+ (R05068, EC 1.1.1.86). Catalysed by ketol-acid reductoisomerase: ilvC.
(9) (R)-2,3-Dihydroxy-3-methylpentanoate <=> (S)-3-Methyl-2-oxopentanoic acid. (R)-2,3-Dihydroxy-3-methylpentanoate <=> (S)-3-Methyl-2-oxopentanoic acid + H2O (R05070, EC 4.2.1.9). Catalysed by dihydroxy-acid dehydratase: ilvD.
(10) (S)-3-Methyl-2-oxopentanoic acid <=> L-Isoleucine. L-Isoleucine + 2-Oxoglutarate <=> (S)-3-Methyl-2-oxopentanoic acid + L-Glutamate (R02199, EC 2.6.1.42). Catalysed by branched-chain amino acid aminotransferase: ilvE.

## Reaction sequence 6
(1) 5-Phospho-alpha-D-ribose 1-diphosphate + L-Glutamine <=> 5-Phosphoribosylamine. 5-Phosphoribosylamine + Diphosphate + L-Glutamate <=> L-Glutamine + 5-Phospho-alpha-D-ribose 1-diphosphate + H2O (R01072, EC 2.4.2.14). Catalysed by amidophosphoribosyltransferase: purF (SA2981_1026).
(2) 5-Phosphoribosylamine <=> 5'-Phosphoribosylglycinamide. ATP + 5-Phosphoribosylamine + Glycine <=> ADP + Orthophosphate + 5'-Phosphoribosylglycinamide (R04144, EC 6.3.4.13). Catalysed by phosphoribosylamine---glycine ligase: purD (SA2981_1030).
(3) 5'-Phosphoribosylglycinamide <=> 5'-Phosphoribosyl-N-formylglycinamide. 10-Formyltetrahydrofolate + 5'-Phosphoribosylglycinamide <=> Tetrahydrofolate + 5'-Phosphoribosyl-N-formylglycinamide (R04325, EC 2.1.2.2). Catalysed by phosphoribosylglycinamide formyltransferase 1: purN (SA2981_1028).
(4) 5'-Phosphoribosyl-N-formylglycinamide <=> 2-(Formamido)-N1-(5'-phosphoribosyl)acetamidine. ATP + 5'-Phosphoribosyl-N-formylglycinamide + L-Glutamine + H2O <=> ADP + Orthophosphate + 2-(Formamido)-N1-(5'-phosphoribosyl)acetamidine + L-Glutamate (R04463, EC 6.3.5.3). Catalysed by phosphoribosylformylglycinamidine synthase subunit PurS: purS (SA2981_1023); phosphoribosylformylglycinamidine synthase subunit PurQ / glutaminase: purQ (SA2981_1024); phosphoribosylformylglycinamidine synthase subunit PurL: purL (SA2981_1025).
(5) 2-(Formamido)-N1-(5'-phosphoribosyl)acetamidine <=> Aminoimidazole ribotide. ATP + 2-(Formamido)-N1-(5'-phosphoribosyl)acetamidine <=> ADP + Orthophosphate + Aminoimidazole ribotide (R04208, EC 6.3.3.1). Catalysed by phosphoribosylformylglycinamidine cyclo-ligase: purM (SA2981_1027).
(6) Aminoimidazole ribotide <=> 5-Carboxyamino-1-(5-phospho-D-ribosyl)imidazole. ATP + Aminoimidazole ribotide + HCO3- <=> ADP + Orthophosphate + 5-Carboxyamino-1-(5-phospho-D-ribosyl)imidazole (R07404, EC 6.3.4.18). Catalysed by 5-(carboxyamino)imidazole ribonucleotide synthase: purK (SA2981_1021).
(7) 5-Carboxyamino-1-(5-phospho-D-ribosyl)imidazole <=> 1-(5-Phospho-D-ribosyl)-5-amino-4-imidazolecarboxylate (R07405, EC 5.4.99.18). Catalysed by 5-(carboxyamino)imidazole ribonucleotide mutase: purE (SA2981_1020).
(8) 1-(5-Phospho-D-ribosyl)-5-amino-4-imidazolecarboxylate <=> 1-(5'-Phosphoribosyl)-5-amino-4-(N-succinocarboxamide)-imidazole. ATP + 1-(5-Phospho-D-ribosyl)-5-amino-4-imidazolecarboxylate + L-Aspartate <=> ADP + Orthophosphate + 1-(5'-Phosphoribosyl)-5-amino-4-(N-succinocarboxamide)-imidazole (R04591, EC 6.3.2.6). Catalysed by phosphoribosylaminoimidazole-succinocarboxamide synthase: purC (SA2981_1022).
(9) 1-(5'-Phosphoribosyl)-5-amino-4-(N-succinocarboxamide)-imidazole <=> 1-(5'-Phosphoribosyl)-5-amino-4-imidazolecarboxamide. 1-(5'-Phosphoribosyl)-5-amino-4-(N-succinocarboxamide)-imidazole <=> Fumarate + 1-(5'-Phosphoribosyl)-5-amino-4-imidazolecarboxamide (R04559, EC 4.3.2.2). Catalysed by adenylosuccinate lyase: purB (SA2981_1865).
(10) 1-(5'-Phosphoribosyl)-5-amino-4-imidazolecarboxamide <=> 1-(5'-Phosphoribosyl)-5-formamido-4-imidazolecarboxamide. 10-Formyltetrahydrofolate + 1-(5'-Phosphoribosyl)-5-amino-4-imidazolecarboxamide <=> Tetrahydrofolate + 1-(5'-Phosphoribosyl)-5-formamido-4-imidazolecarboxamide (R04560, EC 2.1.2.3). Catalysed by phosphoribosylaminoimidazolecarboxamide formyltransferase / IMP cyclohydrolase: purH (SA2981_1029).
(11) 1-(5'-Phosphoribosyl)-5-formamido-4-imidazolecarboxamide <=> IMP. IMP + H2O <=> 1-(5'-Phosphoribosyl)-5-formamido-4-imidazolecarboxamide (R01127, EC 3.5.4.10). Catalysed by phosphoribosylaminoimidazolecarboxamide formyltransferase / IMP cyclohydrolase: purH.

## Reaction sequence 7
(1) alpha-D-Glucose <=> alpha-D-Glucose 6-phosphate. ATP + alpha-D-Glucose <=> ADP + alpha-D-Glucose 6-phosphate (R01786, EC 2.7.1.2). Catalysed by glucokinase: glcK (SA2981_1505).
(2) alpha-D-Glucose 6-phosphate <=> D-Fructose 6-phosphate. Reaction R13199 (pgi), as in step 9 of reaction sequence 4.
(3) D-Fructose 6-phosphate <=> D-Fructose 1,6-bisphosphate. ATP + D-Fructose 6-phosphate <=> ADP + D-Fructose 1,6-bisphosphate (R00756, EC 2.7.1.11). Catalysed by 6-phosphofructokinase 1: pfk (SA2981_1657).
(4) D-Fructose 1,6-bisphosphate <=> Glycerone phosphate + D-Glyceraldehyde 3-phosphate (R01068, EC 4.1.2.13). Catalysed by fructose-bisphosphate aldolase, class I: SA2981_2544; fructose-bisphosphate aldolase, class II: fbaA (SA2981_2065).
(5) Glycerone phosphate <=> D-Glyceraldehyde 3-phosphate. D-Glyceraldehyde 3-phosphate <=> Glycerone phosphate (R01015, EC 5.3.1.1). Catalysed by triosephosphate isomerase (TIM): tpi (SA2981_0752).
(6) D-Glyceraldehyde 3-phosphate <=> 3-Phospho-D-glyceroyl phosphate. D-Glyceraldehyde 3-phosphate + Orthophosphate + NAD+ <=> 3-Phospho-D-glyceroyl phosphate + NADH + H+ (R01061, EC 1.2.1.12, 1.2.1.59). Catalysed by glyceraldehyde 3-phosphate dehydrogenase (phosphorylating): gap (SA2981_0750); glyceraldehyde-3-phosphate dehydrogenase (NAD(P)+) (phosphorylating): gapB (SA2981_1646). Alternatively: D-Glyceraldehyde 3-phosphate + Orthophosphate + NADP+ <=> 3-Phospho-D-glyceroyl phosphate + NADPH + H+ (R01063, EC 1.2.1.59). Catalysed by glyceraldehyde-3-phosphate dehydrogenase (NAD(P)+) (phosphorylating): gapB.
(7) 3-Phospho-D-glyceroyl phosphate <=> 3-Phospho-D-glycerate. ATP + 3-Phospho-D-glycerate <=> ADP + 3-Phospho-D-glyceroyl phosphate (R01512, EC 2.7.2.3). Catalysed by phosphoglycerate kinase: pgk (SA2981_0751).
(8) 3-Phospho-D-glycerate <=> 2-Phospho-D-glycerate. 2-Phospho-D-glycerate <=> 3-Phospho-D-glycerate (R01518, EC 5.4.2.11, 5.4.2.12). Catalysed by 2,3-bisphosphoglycerate-dependent phosphoglycerate mutase: SA2981_0375, pgm (SA2981_2353); 2,3-bisphosphoglycerate-independent phosphoglycerate mutase: pgm (SA2981_0753).
(9) 2-Phospho-D-glycerate <=> Phosphoenolpyruvate. 2-Phospho-D-glycerate <=> Phosphoenolpyruvate + H2O (R00658, EC 4.2.1.11). Catalysed by enolase 1/2/3: eno (SA2981_0754).
(10) Phosphoenolpyruvate <=> Pyruvate. ATP + Pyruvate <=> ADP + Phosphoenolpyruvate (R00200, EC 2.7.1.40). Catalysed by pyruvate kinase: pykA (SA2981_1656).

## Reaction sequence 8 (genes listed for only part of it)
(1) L-Aspartate <=> 4-Phospho-L-aspartate. ATP + L-Aspartate <=> ADP + 4-Phospho-L-aspartate (R00480, EC 2.7.2.4). Catalysed by aspartate kinase: SA2981_1282, lysC (SA2981_1347).
(2) 4-Phospho-L-aspartate <=> L-Aspartate 4-semialdehyde. L-Aspartate 4-semialdehyde + Orthophosphate + NADP+ <=> 4-Phospho-L-aspartate + NADPH + H+ (R02291, EC 1.2.1.11). Catalysed by aspartate-semialdehyde dehydrogenase: asd (SA2981_1348).
(3) L-Aspartate 4-semialdehyde <=> L-Homoserine. L-Homoserine + NAD+ <=> L-Aspartate 4-semialdehyde + NADH + H+ (R01773, EC 1.1.1.3). Catalysed by homoserine dehydrogenase: dhoM (SA2981_1283). Alternatively: L-Homoserine + NADP+ <=> L-Aspartate 4-semialdehyde + NADPH + H+ (R01775, EC 1.1.1.3). Catalysed by homoserine dehydrogenase: dhoM.
(4) L-Homoserine <=> O-Succinyl-L-homoserine. Succinyl-CoA + L-Homoserine <=> CoA + O-Succinyl-L-homoserine (R01777, EC 2.3.1.46). Catalysed by homoserine O-acetyltransferase/O-succinyltransferase: SA2981_0012.
(5) O-Succinyl-L-homoserine <=> L-Cystathionine. O-Succinyl-L-homoserine + L-Cysteine <=> L-Cystathionine + Succinate (R03260, EC 2.5.1.48). Catalysed by cystathionine gamma-synthase: SA2981_0357.
(6) From the product of step 3: L-Homoserine <=> O-Phospho-L-homoserine. ATP + L-Homoserine <=> ADP + O-Phospho-L-homoserine (R01771, EC 2.7.1.39). Catalysed by homoserine kinase: thrB (SA2981_1285).
(7) O-Phospho-L-homoserine <=> L-Cystathionine. Reaction R13363. No gene is listed for this step.
(8) L-Cystathionine <=> L-Homocysteine. L-Cystathionine + H2O <=> L-Homocysteine + Ammonia + Pyruvate (R01286, EC 4.4.1.13). Catalysed by cysteine-S-conjugate beta-lyase: SA2981_0356.
(9) L-Homocysteine <=> L-Methionine. 5-Methyltetrahydrofolate + L-Homocysteine <=> Tetrahydrofolate + L-Methionine (R00946, EC 2.1.1.13). Catalysed by methionine synthase / methylenetetrahydrofolate reductase (NADH): SA2981_0355. Alternatively: 5-Methyltetrahydropteroyltri-L-glutamate + L-Homocysteine <=> Tetrahydropteroyltri-L-glutamate + L-Methionine (R04405, EC 2.1.1.14). Catalysed by 5-methyltetrahydropteroyltriglutamate--homocysteine methyltransferase: metE (SA2981_0354).

## Reaction sequence 9
(1) GTP <=> 2,5-Diamino-6-(5-phospho-D-ribosylamino)pyrimidin-4(3H)-one. GTP + 4 H2O <=> Formate + 2,5-Diamino-6-(5-phospho-D-ribosylamino)pyrimidin-4(3H)-one + 2 Orthophosphate (R00425, EC 3.5.4.25). Catalysed by 3,4-dihydroxy 2-butanone 4-phosphate synthase / GTP cyclohydrolase II: ribA (SA2981_1724).
(2) 2,5-Diamino-6-(5-phospho-D-ribosylamino)pyrimidin-4(3H)-one <=> 5-Amino-6-(5'-phosphoribosylamino)uracil. 2,5-Diamino-6-(5-phospho-D-ribosylamino)pyrimidin-4(3H)-one + H2O <=> 5-Amino-6-(5'-phosphoribosylamino)uracil + Ammonia (R03459, EC 3.5.4.26). Catalysed by diaminohydroxyphosphoribosylaminopyrimidine deaminase / 5-amino-6-(5-phosphoribosylamino)uracil reductase: ribD (SA2981_1726).
(3) 5-Amino-6-(5'-phosphoribosylamino)uracil <=> 5-Amino-6-(5'-phospho-D-ribitylamino)uracil. 5-Amino-6-(5'-phospho-D-ribitylamino)uracil + NADP+ <=> 5-Amino-6-(5'-phosphoribosylamino)uracil + NADPH + H+ (R03458, EC 1.1.1.193). Catalysed by diaminohydroxyphosphoribosylaminopyrimidine deaminase / 5-amino-6-(5-phosphoribosylamino)uracil reductase: ribD.
(4) 5-Amino-6-(5'-phospho-D-ribitylamino)uracil <=> 5-Amino-6-(1-D-ribitylamino)uracil. 5-Amino-6-(5'-phospho-D-ribitylamino)uracil + H2O <=> 5-Amino-6-(1-D-ribitylamino)uracil + Orthophosphate (R07280, EC 3.1.3.104). Catalysed by 5-amino-6-(5-phospho-D-ribitylamino)uracil phosphatase: SA2981_0926.
(5) New starting compound: D-Ribulose 5-phosphate <=> L-3,4-Dihydroxybutan-2-one 4-phosphate. D-Ribulose 5-phosphate <=> L-3,4-Dihydroxybutan-2-one 4-phosphate + Formate (R07281, EC 4.1.99.12). Catalysed by 3,4-dihydroxy 2-butanone 4-phosphate synthase / GTP cyclohydrolase II: ribA.
(6) 5-Amino-6-(1-D-ribitylamino)uracil + L-3,4-Dihydroxybutan-2-one 4-phosphate <=> 6,7-Dimethyl-8-(D-ribityl)lumazine. 5-Amino-6-(1-D-ribitylamino)uracil + L-3,4-Dihydroxybutan-2-one 4-phosphate <=> 6,7-Dimethyl-8-(D-ribityl)lumazine + 2 H2O + Orthophosphate (R04457, EC 2.5.1.78). Catalysed by 6,7-dimethyl-8-ribityllumazine synthase: ribH (SA2981_1723).

This pathway is Metabolic pathways - Staphylococcus aureus 04-02981 (MRSA).
KEGG pathway suy01100
Class: Pathway map
